Metapenta model (FLAGlab/MetaPeNTACore): Fructose and mannose metabolism
Organism: an organism or community that the file does not name
22 reactions and 1 gene.
The model file names no subsystems; reactions are grouped by the subsystem or pathway that their identifiers have in BiGG, VMH, KEGG or MetaCyc, so a group may be only a fragment of its pathway.

1. D-glucitol:NAD+ 2-oxidoreductase
   D-Sorbitol; + NAD+; ⇌ D-Fructose; + NADH; + H+;

2. GDP-L-fucose:NADP+ 4-oxidoreductase (3,5-epimerizing)
   GDP-L-fucose; + NADP+; ⇌ GDP-4-dehydro-6-deoxy-D-mannose; + NADPH; + H+;

3. GDP-alpha-D-mannose 4,6-hydro-lyase (GDP-4-dehydro-alpha-D-rhamnose-forming);
   GDP-mannose; ⇌ GDP-4-dehydro-6-deoxy-D-mannose; + H2O;

4. GDP-mannose mannophosphohydrolase
   GDP-mannose; + H2O; ⇌ GMP; + D-Mannose 1-phosphate;
   Genes: 3.6.1.-

5. GTP:alpha-D-mannose-1-phosphate guanylyltransferase
   GTP; + D-Mannose 1-phosphate; ⇌ Diphosphate; + GDP-mannose;

6. GTP:beta-L-fucose-1-phosphate guanylyltransferase
   GTP; + L-Fucose 1-phosphate; ⇌ Diphosphate; + GDP-L-fucose;

7. D-mannose 6-phosphate 1,6-phosphomutase
   D-Mannose 6-phosphate ⇌ D-Mannose 1-phosphate;

8. ADPmannose sugarphosphohydrolase
   ADP-mannose; + H2O; ⇌ AMP; + D-Mannose 1-phosphate;

9. [1,4-(N-acetyl-beta-D-glucosaminyl)]n glycanohydrolase
   Chitin; + H2O; ⇌ N-Acetyl-D-glucosamine; + Chitin;

10. beta-D-mannan hydrolases
   1,4-beta-D-Mannan + H2O; ⇌ D-Mannose;

11. ATP:D-mannose 6-phosphotransferase
   ATP; + D-Mannose; ⇌ ADP; + D-Mannose 6-phosphate

12. ATP:D-fructose 1-phosphotransferase
   ATP; + D-Fructose; ⇌ ADP; + D-Fructose 1-phosphate

13. ATP:D-fructose 6-phosphotransferase
   ATP; + D-Fructose; ⇌ ADP; + beta-D-Fructose 6-phosphate;

14. ATP:D-fructose-6-phosphate 2-phosphotransferase
   ATP; + beta-D-Fructose 6-phosphate; ⇌ ADP; + beta-D-Fructose 2,6-bisphosphate;

15. ATP:L-fucose 1-phosphotransferase
   ATP; + L-Fucose; ⇌ ADP; + L-Fucose 1-phosphate;

16. D-fructose-2,6-bisphosphate 2-phosphohydrolase
   beta-D-Fructose 2,6-bisphosphate; + H2O; ⇌ beta-D-Fructose 6-phosphate; + Orthophosphate;

17. D-mannose-6-phosphate aldose-ketose-isomerase
   D-Mannose 6-phosphate ⇌ beta-D-Fructose 6-phosphate;

18. D-fructose 1-phosphate D-glyceraldehyde-3-phosphate-lyase
   D-Fructose 1-phosphate ⇌ Glycerone phosphate; + D-Glyceraldehyde

19. alpha-D-glucose aldose-ketose-isomerase
   alpha-D-Glucose ⇌ D-Fructose;

20. 2-dehydro-3-deoxy-L-rhamnonate (S)-lactaldehyde lyase (pyruvate-forming)
   2-Dehydro-3-deoxy-L-rhamnonate ⇌ (S)-Lactaldehyde; + Pyruvate;

21. R-nitrile:glutathione R-transferase
   Nitrile; + Glutathione; ⇌ Hydrogen cyanide; + R-S-Glutathione

22. D-allose-6-phosphate aldose-ketose-isomerase
   D-Allose 6-phosphate ⇌ D-Allulose 6-phosphate